Cardiolipin Biosynthesis CL(18:1(11Z)/18:2(9Z,12Z)/18:3(9Z,12Z,15Z)/22:1(13Z)) (SMP0081802, PW082818)

Organism: Arabidopsis thaliana
Category: Metabolite Pathway / Metabolic

Description
Cardiolipin (CL) is an important component of the inner mitochondrial membrane, and it is essential for the optimal function of numerous enzymes that are involved in mitochondrial energy metabolism (Wikipedia). Cardiolipin biosynthesis occurs mainly in the mitochondria. All membrane-localized enzymes are coloured dark green in the image. First, dihydroxyacetone phosphate (or glycerone phosphate) from glycolysis is used by the chloroplastic enzyme glycerol-3-phosphate dehydrogenase [NAD(+)] to synthesize sn-glycerol 3-phosphate. Second, the mitochondrial enzyme glycerol-3-phosphate acyltransferase esterifies an acyl-group to the sn-1 position of sn-glycerol 3-phosphate to form 1-acyl-sn-glycerol 3-phosphate (lysophosphatidic acid or LPA). Third, the enzyme 1-acyl-sn-glycerol-3-phosphate acyltransferase converts LPA into phosphatidic acid (PA or 1,2-diacyl-sn-glycerol 3-phosphate) by esterifying an acyl-group to the sn-2 position of the glycerol backbone. PA is then transferred to the inner mitochondrial membrane to continue cardiolipin synthesis. Fourth, magnesium-dependent phosphatidate cytidylyltransferase catalyzes the conversion of PA into CDP-diacylglycerol. Fifth, CDP-diacylglycerol--glycerol-3-phosphate 3-phosphatidyltransferase synthesizes phosphatidylglycerophosphate (PGP). Sixth, phosphatidylglycerophosphatase and protein-tyrosine phosphatase dephosphorylates PGP to form phosphatidylglycerol (PG). Last, cardiolipin synthase catalyzes the synthesis of cardiolipin by transferring a phosphatidyl group from a second CDP-diacylglycerol to PG. It requires a divalent metal cation cofactor.

Proteins
Cardiolipin synthase (CMP-forming), mitochondrial (CLS, Q93YW7); Phosphatidate cytidylyltransferase 1 (CDS1, O04928); 1-acyl-sn-glycerol-3-phosphate acyltransferase 3 (LPAT3, Q9SYC8); Putative dual specificity protein phosphatase DSP8 (AT2G35680, Q9ZQP1); glycerol-3-phosphate acyltransferase 1 (GPAT1, Q9SHJ5); CDP-diacylglycerol--glycerol-3-phosphate 3-phosphatidyltransferase 1, chloroplastic (PGP1, O80952); Glycerol-3-phosphate dehydrogenase [NAD(+)] 1, chloroplastic (DHAPRD, Q9SCX9)

Metabolites
CDP-DG(18:1(11Z)/18:2(9Z,12Z)); CDP-DG(18:3(9Z,12Z,15Z)/22:1(13Z)); CL(18:1(11Z)/18:2(9Z,12Z)/18:3(9Z,12Z,15Z)/22:1(13Z)); Coenzyme A; Cytidine monophosphate; Cytidine triphosphate; Dihydroxyacetone phosphate; Glycerol 3-phosphate; Hydrogen Ion; LPA(18:1(11Z)/0:0); Linoleoyl-CoA; NAD; NADH; PA(18:1(11Z)/18:2(9Z,12Z)); PG(18:1(11Z)/18:2(9Z,12Z)); PGP(18:1(11Z)/18:2(9Z,12Z)); Phosphate; Pyrophosphate; Water; cis-Vaccenoyl-CoA

Steps
1. NADH + Dihydroxyacetone phosphate + Hydrogen Ion => NAD + Glycerol 3-phosphate; enzyme: Glycerol-3-phosphate dehydrogenase [NAD(+)], chloroplastic (DHAPRD)
2. Glycerol 3-phosphate + cis-Vaccenoyl-CoA => Coenzyme A + LPA(18:1(11Z)/0:0); enzyme: glycerol-3-phosphate acyltransferase 1 (GPAT1)
3. Linoleoyl-CoA + LPA(18:1(11Z)/0:0) => Coenzyme A + PA(18:1(11Z)/18:2(9Z,12Z)); enzyme: 1-acyl-sn-glycerol-3-phosphate acyltransferase 3 (LPAT3)
4. Transport: PA(18:1(11Z)/18:2(9Z,12Z)) [Mitochondrial Outer Membrane] => PA(18:1(11Z)/18:2(9Z,12Z)) [Mitochondrial Inner Membrane]
5. PA(18:1(11Z)/18:2(9Z,12Z)) + Cytidine triphosphate => CDP-DG(18:1(11Z)/18:2(9Z,12Z)) + Pyrophosphate; enzyme: Phosphatidate cytidylyltransferase 1 (CDS1); EC 2.7.7.41
6. CDP-DG(18:1(11Z)/18:2(9Z,12Z)) + Glycerol 3-phosphate => Cytidine monophosphate + PGP(18:1(11Z)/18:2(9Z,12Z)); enzyme: CDP-diacylglycerol--glycerol-3-phosphate 3-phosphatidyltransferase 1, chloroplastic (PGP1); EC 2.7.8.5
7. PGP(18:1(11Z)/18:2(9Z,12Z)) + Water => PG(18:1(11Z)/18:2(9Z,12Z)) + Phosphate; enzyme: Putative dual specificity protein phosphatase DSP8 (AT2G35680)
8. CDP-DG(18:3(9Z,12Z,15Z)/22:1(13Z)) + PG(18:1(11Z)/18:2(9Z,12Z)) => Cytidine monophosphate + CL(18:1(11Z)/18:2(9Z,12Z)/18:3(9Z,12Z,15Z)/22:1(13Z)); enzyme: Cardiolipin synthase (CMP-forming), mitochondrial (CLS)

Linked pathways
Glycolysis via Dihydroxyacetone phosphate

References
PMID 22409430, PMID 22303259, PMID 9628582, PMID 27862469, PMID 14593172, PMID 12897259, PMID 11130712, PMID 14993207, PMID 9085581, PMID 12068104, PMID 10617197